One subsystem of Coproplasma_stercorigallinarum_corn_gapFilled_adapted (ParkinsonLab/Chicken_microbiome), a genome-scale metabolic model of an organism or community that the file does not name: 5 reactions and 4 genes.

- ATP + L-Aspartate <=> ADP + 4-Phospho-L-aspartate in the cytosol. ATP:L-aspartate 4-phosphotransferase (EC 2.7.2.4), encoded by k141_357_1527_217.
- Phosphate + NADP + L-Aspartate4-semialdehyde <=> H+ + NADPH + 4-Phospho-L-aspartate in the cytosol. L-Aspartate-4-semialdehyde:NADP+ oxidoreductase (phosphorylating) (EC 1.2.1.11), encoded by k141_689_1459_2472.
- LL-2,6-Diaminopimelate <=> meso-2,6-Diaminopimelate in the cytosol. LL-2,6-Diaminoheptanedioate 2-epimerase (EC 5.1.1.7), encoded by k141_433_330_1145.
- H+ + NADH + (2S,4S)-4-Hydroxy-2,3,4,5-tetrahydrodipicolinate => H2O + NAD + tetrahydrodipicolinate in the cytosol. 2,3,4,5-Tetrahydrodipicolinate:NAD+ oxidoreductase (EC 1.17.1.8, 1.3.1.26), encoded by k141_307_789_43.
- H+ + NADPH + (2S,4S)-4-Hydroxy-2,3,4,5-tetrahydrodipicolinate => H2O + NADP + tetrahydrodipicolinate in the cytosol. 2,3,4,5-Tetrahydrodipicolinate:NADP+ oxidoreductase (EC 1.17.1.8, 1.3.1.26), encoded by k141_307_789_43.

Subsystem: L-lysine biosynthesis II